Chloroalkane and chloroalkene degradation in Veillonella parvula (metagenomic species pangenome msp_0313)
Subsystem of Gut microbiome atlas model msp_0313, a genome-scale metabolic model of Veillonella parvula (metagenomic species pangenome msp_0313). It holds 8 reactions.
The model file names no subsystems; reactions are grouped by the subsystem or pathway that their identifiers have in BiGG, VMH, KEGG or MetaCyc, so a group may be only a fragment of its pathway.

- H2O + Dutch liquid <-> H+ + Cl- + 2-Chloroethanol in the cytosol. 1,2-Dichloroethane halidohydrolase (EC 3.8.1.5), no gene assigned.
- H2O + trans-1,3-Dichloropropene <-> H+ + Cl- + trans-3-Chloro-2-propene-1-ol in the cytosol. trans-1,3-Dichloropropene chlorohydrolase (EC 3.8.1.5), no gene assigned.
- H2O + cis-1,3-Dichloropropene <-> H+ + Cl- + cis-3-Chloro-2-propene-1-ol in the cytosol. cis-1,3-Dichloropropene chlorohydrolase (EC 3.8.1.5), no gene assigned.
- NAD + cis-3-Chloro-2-propene-1-ol <-> NADH + H+ + cis-3-Chloroallyl aldehyde in the cytosol. cis-3-Chloro-2-propene-1-ol:NAD+ oxidoreductase (EC 1.1.1.1), no gene assigned.
- H2O + cis-3-Chloroallyl aldehyde -> 3 H+ + cis-3-Chloroacrylic acid in the cytosol. rxn06890 (EC 1.2.1.3), no gene assigned.
- NAD + trans-3-Chloro-2-propene-1-ol <-> NADH + H+ + 3-Chloroallyl aldehyde in the cytosol. trans-3-Chloro-2-propene-1-ol:NAD+ oxidoreductase (EC 1.1.1.1), no gene assigned.
- H2O + 3-Chloroallyl aldehyde -> 3 H+ + trans-3-Chloroacrylic acid in the cytosol. rxn03552 (EC 1.2.1.3), no gene assigned.
- H2O + NAD + 2-Chloroethanal -> NADH + 2 H+ + Chloroacetic acid in the cytosol. Chloroacetaldehyde:NAD+ oxidoreductase (EC 1.2.1.3), no gene assigned.